One subsystem of Model Exported from COBRA Toolbox (emilpaulitz/PCM), a genome-scale metabolic model of an organism or community that the file does not name: 9 reactions and 5 genes.

- H2O, water + Adenosine 5-triphosphate + Glutamine + 5-phosphoribosyl-formylglycinamide + 0.44695 prot_standard → Adenosine 5-diphosphate + Orthophosphate + Glutamate + H+, proton + 5-phosphoribosyl-N-formyl glycineamidine in the chloroplast. FGAM_L-glutamate amido-ligase (EC 6.3.5.3), no gene assigned.
- Diphosphate, Pyrophosphate + Glutamate + 5-phospho-beta-D-ribosylaminium + 0.00689183 prot_G00429 → H2O, water + Glutamine + 5-Phosphoribosyl 1-pyrophosphate in the chloroplast. 5-phosphoribosylamine:diphosphate phospho-alpha-D-ribosyltransferase (glutamate-amidating) (EC 2.4.2.14), encoded by ATIshikawa_2G16880.
- H2O, water + Glutamine + 5-Phosphoribosyl 1-pyrophosphate + 0.00689183 prot_G00429 → Diphosphate, Pyrophosphate + Glutamate + 5-phospho-beta-D-ribosylaminium in the chloroplast. 5-phosphoribosylamine:diphosphate phospho-alpha-D-ribosyltransferase (glutamate-amidating) (reversible) (EC 2.4.2.14), encoded by ATIshikawa_2G16880.
- Diphosphate, Pyrophosphate + Glutamate + 5-phospho-beta-D-ribosylaminium + 0.00678045 prot_G01106 → H2O, water + Glutamine + 5-Phosphoribosyl 1-pyrophosphate in the chloroplast. 5-phosphoribosylamine:diphosphate phospho-alpha-D-ribosyltransferase (glutamate-amidating) (EC 2.4.2.14), encoded by ATIshikawa_4G42310.
- H2O, water + Glutamine + 5-Phosphoribosyl 1-pyrophosphate + 0.00678045 prot_G01106 → Diphosphate, Pyrophosphate + Glutamate + 5-phospho-beta-D-ribosylaminium in the chloroplast. 5-phosphoribosylamine:diphosphate phospho-alpha-D-ribosyltransferase (glutamate-amidating) (reversible) (EC 2.4.2.14), encoded by ATIshikawa_4G42310.
- Diphosphate, Pyrophosphate + Glutamate + 5-phospho-beta-D-ribosylaminium + 0.00646167 prot_G00945 → H2O, water + Glutamine + 5-Phosphoribosyl 1-pyrophosphate in the chloroplast. 5-phosphoribosylamine:diphosphate phospho-alpha-D-ribosyltransferase (glutamate-amidating) (EC 2.4.2.14), encoded by ATIshikawa_4G46330.
- H2O, water + Glutamine + 5-Phosphoribosyl 1-pyrophosphate + 0.00646167 prot_G00945 → Diphosphate, Pyrophosphate + Glutamate + 5-phospho-beta-D-ribosylaminium in the chloroplast. 5-phosphoribosylamine:diphosphate phospho-alpha-D-ribosyltransferase (glutamate-amidating) (reversible) (EC 2.4.2.14), encoded by ATIshikawa_4G46330.
- Adenosine 5-triphosphate + Glycine + 5-phospho-beta-D-ribosylaminium + 1.85925 prot_G00235 → Adenosine 5-diphosphate + Orthophosphate + H+, proton + 5-phosphoribosylglycineamide in the chloroplast. PRAM_GAR lygase (EC 6.3.4.13), encoded by ATIshikawa_1G18750.
- Adenosine 5-triphosphate + 5-phosphoribosyl-N-formyl glycineamidine + 2.38015 prot_G00701 → Adenosine 5-diphosphate + Orthophosphate + H+, proton + 5-Aminoimidazole ribonucleotide in the chloroplast. 2-Formamido-5-phospo-ribosyl acetamide cyclo-ligase (EC 6.3.3.1), encoded by ATIshikawa_3G50240.

Subsystem: MetaCyc:5-aminoimidazole ribonucleotide biosynthesis I